Fatty acid metabolism - Campylobacter corcagiensis
KEGG pathway ccor01212
Organism: Campylobacter corcagiensis (Prokaryotes > Bacteria > Campylobacterota > Campylobacter)
The steps and any description are KEGG's general ones. This genome's genes are matched to them by orthology.
Class: Pathway map

## Fatty acid biosynthesis, elongation (module M00083, complete in this genome)
Step 1: Acetyl-[acyl-carrier protein] + Malonyl-[acyl-carrier protein] => Acetoacetyl-[acp]. Acetyl-[acyl-carrier protein] + Malonyl-[acyl-carrier protein] <=> Acetoacetyl-[acp] + CO2 + Acyl-carrier protein (R04355, EC 2.3.1.179). Catalysed by 3-oxoacyl-[acyl-carrier-protein] synthase II: fabF (CCORG_0238).
Step 2: Acetoacetyl-[acp] => (3R)-3-Hydroxybutanoyl-[acyl-carrier protein]. (3R)-3-Hydroxybutanoyl-[acyl-carrier protein] + NADP+ <=> Acetoacetyl-[acp] + NADPH + H+ (R04533, EC 1.1.1.100). Catalysed by 3-oxoacyl-[acyl-carrier protein] reductase: fabG (CCORG_0236).
Step 3: (3R)-3-Hydroxybutanoyl-[acyl-carrier protein] => But-2-enoyl-[acyl-carrier protein]. (3R)-3-Hydroxybutanoyl-[acyl-carrier protein] <=> But-2-enoyl-[acyl-carrier protein] + H2O (R04428, EC 4.2.1.59). Catalysed by 3-hydroxyacyl-[acyl-carrier-protein] dehydratase: fabZ (CCORG_0144).
Step 4: But-2-enoyl-[acyl-carrier protein] => Butyryl-[acp]. Butyryl-[acp] + NAD+ <=> But-2-enoyl-[acyl-carrier protein] + NADH + H+ (R04429, EC 1.3.1.9). Catalysed by enoyl-[acyl-carrier protein] reductase I: fabI (CCORG_0280). Alternatively: Butyryl-[acp] + NADP+ <=> But-2-enoyl-[acyl-carrier protein] + NADPH + H+ (R04430, EC 1.3.1.10). Catalysed by enoyl-[acyl-carrier protein] reductase I: fabI.
Step 5: Butyryl-[acp] + Malonyl-[acyl-carrier protein] => 3-Oxohexanoyl-[acp]. Butyryl-[acp] + Malonyl-[acyl-carrier protein] <=> 3-Oxohexanoyl-[acp] + CO2 + Acyl-carrier protein (R04952, EC 2.3.1.179). Catalysed by 3-oxoacyl-[acyl-carrier-protein] synthase II: fabF.
Step 6: 3-Oxohexanoyl-[acp] => (3R)-3-Hydroxyhexanoyl-[acyl-carrier protein]. (3R)-3-Hydroxyhexanoyl-[acyl-carrier protein] + NADP+ <=> 3-Oxohexanoyl-[acp] + NADPH + H+ (R04953, EC 1.1.1.100). Catalysed by 3-oxoacyl-[acyl-carrier protein] reductase: fabG.
Step 7: (3R)-3-Hydroxyhexanoyl-[acyl-carrier protein] => trans-Hex-2-enoyl-[acp]. (3R)-3-Hydroxyhexanoyl-[acyl-carrier protein] <=> trans-Hex-2-enoyl-[acp] + H2O (R04954, EC 4.2.1.59). Catalysed by 3-hydroxyacyl-[acyl-carrier-protein] dehydratase: fabZ.
Step 8: trans-Hex-2-enoyl-[acp] => Hexanoyl-[acp]. Hexanoyl-[acp] + NAD+ <=> trans-Hex-2-enoyl-[acp] + NADH + H+ (R04955, EC 1.3.1.9). Catalysed by enoyl-[acyl-carrier protein] reductase I: fabI. Alternatively: Hexanoyl-[acp] + NADP+ <=> trans-Hex-2-enoyl-[acp] + NADPH + H+ (R04956, EC 1.3.1.10). Catalysed by enoyl-[acyl-carrier protein] reductase I: fabI.
Step 9: Hexanoyl-[acp] + Malonyl-[acyl-carrier protein] => 3-Oxooctanoyl-[acp]. Hexanoyl-[acp] + Malonyl-[acyl-carrier protein] <=> 3-Oxooctanoyl-[acp] + CO2 + Acyl-carrier protein (R04957, EC 2.3.1.179). Catalysed by 3-oxoacyl-[acyl-carrier-protein] synthase II: fabF.
Step 10: 3-Oxooctanoyl-[acp] => (3R)-3-Hydroxyoctanoyl-[acyl-carrier protein]. (3R)-3-Hydroxyoctanoyl-[acyl-carrier protein] + NADP+ <=> 3-Oxooctanoyl-[acp] + NADPH + H+ (R04536, EC 1.1.1.100). Catalysed by 3-oxoacyl-[acyl-carrier protein] reductase: fabG.
Step 11: (3R)-3-Hydroxyoctanoyl-[acyl-carrier protein] => trans-Oct-2-enoyl-[acp]. (3R)-3-Hydroxyoctanoyl-[acyl-carrier protein] <=> trans-Oct-2-enoyl-[acp] + H2O (R04537, EC 4.2.1.59). Catalysed by 3-hydroxyacyl-[acyl-carrier-protein] dehydratase: fabZ.
Step 12: trans-Oct-2-enoyl-[acp] => Octanoyl-[acp]. Octanoyl-[acp] + NAD+ <=> trans-Oct-2-enoyl-[acp] + NADH + H+ (R04958, EC 1.3.1.9). Catalysed by enoyl-[acyl-carrier protein] reductase I: fabI. Alternatively: Octanoyl-[acp] + NADP+ <=> trans-Oct-2-enoyl-[acp] + NADPH + H+ (R04959, EC 1.3.1.10). Catalysed by enoyl-[acyl-carrier protein] reductase I: fabI.
Step 13: Octanoyl-[acp] + Malonyl-[acyl-carrier protein] => 3-Oxodecanoyl-[acp]. Octanoyl-[acp] + Malonyl-[acyl-carrier protein] <=> 3-Oxodecanoyl-[acp] + CO2 + Acyl-carrier protein (R04960, EC 2.3.1.179). Catalysed by 3-oxoacyl-[acyl-carrier-protein] synthase II: fabF.
Step 14: 3-Oxodecanoyl-[acp] => (3R)-3-Hydroxydecanoyl-[acyl-carrier protein]. (3R)-3-Hydroxydecanoyl-[acyl-carrier protein] + NADP+ <=> 3-Oxodecanoyl-[acp] + NADPH (R04534, EC 1.1.1.100). Catalysed by 3-oxoacyl-[acyl-carrier protein] reductase: fabG.
Step 15: (3R)-3-Hydroxydecanoyl-[acyl-carrier protein] => trans-Dec-2-enoyl-[acp]. (3R)-3-Hydroxydecanoyl-[acyl-carrier protein] <=> trans-Dec-2-enoyl-[acp] + H2O (R04535, EC 4.2.1.59). Catalysed by 3-hydroxyacyl-[acyl-carrier-protein] dehydratase: fabZ.
Step 16: trans-Dec-2-enoyl-[acp] => Decanoyl-[acp]. Decanoyl-[acp] + NAD+ <=> trans-Dec-2-enoyl-[acp] + NADH + H+ (R04961, EC 1.3.1.9). Catalysed by enoyl-[acyl-carrier protein] reductase I: fabI. Alternatively: Decanoyl-[acp] + NADP+ <=> trans-Dec-2-enoyl-[acp] + NADPH + H+ (R04962, EC 1.3.1.10). Catalysed by enoyl-[acyl-carrier protein] reductase I: fabI.
Step 17: Decanoyl-[acp] + Malonyl-[acyl-carrier protein] => 3-Oxododecanoyl-[acp]. Decanoyl-[acp] + Malonyl-[acyl-carrier protein] <=> 3-Oxododecanoyl-[acp] + CO2 + Acyl-carrier protein (R04963, EC 2.3.1.179). Catalysed by 3-oxoacyl-[acyl-carrier-protein] synthase II: fabF.
Step 18: 3-Oxododecanoyl-[acp] => (3R)-3-Hydroxydodecanoyl-[acyl-carrier protein]. (3R)-3-Hydroxydodecanoyl-[acyl-carrier protein] + NADP+ <=> 3-Oxododecanoyl-[acp] + NADPH + H+ (R04964, EC 1.1.1.100). Catalysed by 3-oxoacyl-[acyl-carrier protein] reductase: fabG.
Step 19: (3R)-3-Hydroxydodecanoyl-[acyl-carrier protein] => trans-Dodec-2-enoyl-[acp]. (3R)-3-Hydroxydodecanoyl-[acyl-carrier protein] <=> trans-Dodec-2-enoyl-[acp] + H2O (R04965, EC 4.2.1.59). Catalysed by 3-hydroxyacyl-[acyl-carrier-protein] dehydratase: fabZ.
Step 20: trans-Dodec-2-enoyl-[acp] => Dodecanoyl-[acyl-carrier protein]. Dodecanoyl-[acyl-carrier protein] + NAD+ <=> trans-Dodec-2-enoyl-[acp] + NADH + H+ (R04724, EC 1.3.1.9). Catalysed by enoyl-[acyl-carrier protein] reductase I: fabI. Alternatively: Dodecanoyl-[acyl-carrier protein] + NADP+ <=> trans-Dodec-2-enoyl-[acp] + NADPH + H+ (R04725, EC 1.3.1.10). Catalysed by enoyl-[acyl-carrier protein] reductase I: fabI.
Step 21: Dodecanoyl-[acyl-carrier protein] + Malonyl-[acyl-carrier protein] => 3-Oxotetradecanoyl-[acp]. Dodecanoyl-[acyl-carrier protein] + Malonyl-[acyl-carrier protein] <=> 3-Oxotetradecanoyl-[acp] + CO2 + Acyl-carrier protein (R04726, EC 2.3.1.179). Catalysed by 3-oxoacyl-[acyl-carrier-protein] synthase II: fabF.
Step 22: 3-Oxotetradecanoyl-[acp] => (3R)-3-Hydroxytetradecanoyl-[acyl-carrier protein]. (3R)-3-Hydroxytetradecanoyl-[acyl-carrier protein] + NADP+ <=> 3-Oxotetradecanoyl-[acp] + NADPH + H+ (R04566, EC 1.1.1.100). Catalysed by 3-oxoacyl-[acyl-carrier protein] reductase: fabG.
Step 23: (3R)-3-Hydroxytetradecanoyl-[acyl-carrier protein] => trans-Tetradec-2-enoyl-[acp]. (3R)-3-Hydroxytetradecanoyl-[acyl-carrier protein] <=> trans-Tetradec-2-enoyl-[acp] + H2O (R04568, EC 4.2.1.59). Catalysed by 3-hydroxyacyl-[acyl-carrier-protein] dehydratase: fabZ.
Step 24: trans-Tetradec-2-enoyl-[acp] => Tetradecanoyl-[acp]. Tetradecanoyl-[acp] + NAD+ <=> trans-Tetradec-2-enoyl-[acp] + NADH + H+ (R04966, EC 1.3.1.9). Catalysed by enoyl-[acyl-carrier protein] reductase I: fabI. Alternatively: Tetradecanoyl-[acp] + NADP+ <=> trans-Tetradec-2-enoyl-[acp] + NADPH + H+ (R04967, EC 1.3.1.10). Catalysed by enoyl-[acyl-carrier protein] reductase I: fabI.
Step 25: Tetradecanoyl-[acp] + Malonyl-[acyl-carrier protein] => 3-Oxohexadecanoyl-[acp]. Tetradecanoyl-[acp] + Malonyl-[acyl-carrier protein] <=> 3-Oxohexadecanoyl-[acp] + CO2 + Acyl-carrier protein (R04968, EC 2.3.1.179). Catalysed by 3-oxoacyl-[acyl-carrier-protein] synthase II: fabF.
Step 26: 3-Oxohexadecanoyl-[acp] => (3R)-3-Hydroxypalmitoyl-[acyl-carrier protein]. (3R)-3-Hydroxypalmitoyl-[acyl-carrier protein] + NADP+ <=> 3-Oxohexadecanoyl-[acp] + NADPH + H+ (R04543, EC 1.1.1.100). Catalysed by 3-oxoacyl-[acyl-carrier protein] reductase: fabG.
Step 27: (3R)-3-Hydroxypalmitoyl-[acyl-carrier protein] => trans-Hexadec-2-enoyl-[acp]. (3R)-3-Hydroxypalmitoyl-[acyl-carrier protein] <=> trans-Hexadec-2-enoyl-[acp] + H2O (R04544, EC 4.2.1.59). Catalysed by 3-hydroxyacyl-[acyl-carrier-protein] dehydratase: fabZ.
Step 28: trans-Hexadec-2-enoyl-[acp] => Hexadecanoyl-[acp]. Hexadecanoyl-[acp] + NAD+ <=> trans-Hexadec-2-enoyl-[acp] + NADH + H+ (R04969, EC 1.3.1.9). Catalysed by enoyl-[acyl-carrier protein] reductase I: fabI. Alternatively: Hexadecanoyl-[acp] + NADP+ <=> trans-Hexadec-2-enoyl-[acp] + NADPH + H+ (R04970, EC 1.3.1.10). Catalysed by enoyl-[acyl-carrier protein] reductase I: fabI.

## Fatty acid biosynthesis, initiation (module M00082, complete in this genome)
Step 1: Acetyl-CoA => Malonyl-CoA. ATP + Acetyl-CoA + HCO3- <=> ADP + Orthophosphate + Malonyl-CoA (R00742, EC 6.4.1.2). Catalysed by acetyl-CoA carboxylase, biotin carboxylase subunit: accC (CCORG_1549); acetyl-CoA carboxylase carboxyl transferase subunit alpha: accA (CCORG_0239); acetyl-CoA carboxylase carboxyl transferase subunit beta: accD (CCORG_1391); acetyl-CoA carboxylase biotin carboxyl carrier protein: accB (CCORG_1550).
Step 2: Malonyl-CoA => Malonyl-[acyl-carrier protein]. Malonyl-CoA + Acyl-carrier protein <=> CoA + Malonyl-[acyl-carrier protein] (R01626, EC 2.3.1.39). Catalysed by [acyl-carrier-protein] S-malonyltransferase: fabD (CCORG_1395).
Step 3: From the substrate of step 1: Acetyl-CoA => Acetyl-[acyl-carrier protein]. Reaction R01624. No gene is listed for this step.
Step 4: Acetyl-[acyl-carrier protein] + Malonyl-[acyl-carrier protein] => Acetoacetyl-[acp]. Reaction R04355 (fabF), as in step 1 of module M00083.
Alternative to steps 3-4: Acetyl-CoA + Malonyl-[acyl-carrier protein] => Acetoacetyl-[acp]. Acetyl-CoA + Malonyl-[acyl-carrier protein] <=> Acetoacetyl-[acp] + CoA + CO2 (R10707, EC 2.3.1.180). Catalysed by 3-oxoacyl-[acyl-carrier-protein] synthase III: fabH (CCORG_0200).

## Further reactions
Hexadecanoyl-[acp] => 3-Oxostearoyl-[acp]. Hexadecanoyl-[acp] + Malonyl-[acyl-carrier protein] <=> 3-Oxostearoyl-[acp] + Acyl-carrier protein + CO2 (R07762, EC 2.3.1.179). Catalysed by 3-oxoacyl-[acyl-carrier-protein] synthase II: fabF.
3-Oxostearoyl-[acp] => (3R)-3-Hydroxyoctadecanoyl-[acyl-carrier protein]. 3-Oxostearoyl-[acp] + NADPH + H+ <=> (3R)-3-Hydroxyoctadecanoyl-[acyl-carrier protein] + NADP+ (R07763, EC 1.1.1.100). Catalysed by 3-oxoacyl-[acyl-carrier protein] reductase: fabG.
(3R)-3-Hydroxyoctadecanoyl-[acyl-carrier protein] => (2E)-Octadecenoyl-[acp]. (3R)-3-Hydroxyoctadecanoyl-[acyl-carrier protein] <=> (2E)-Octadecenoyl-[acp] + H2O (R07764, EC 2.3.1.-, 4.2.1.-). Catalysed by 3-hydroxyacyl-[acyl-carrier-protein] dehydratase: fabZ.
(2E)-Octadecenoyl-[acp] => Octadecanoyl-[acyl-carrier protein]. (2E)-Octadecenoyl-[acp] + NADH + H+ <=> Octadecanoyl-[acyl-carrier protein] + NAD+ (R07765, EC 1.3.1.9). Catalysed by enoyl-[acyl-carrier protein] reductase I: fabI.

## Modules complete in this genome
Fatty acid biosynthesis, initiation (M00082)
Fatty acid biosynthesis, elongation (M00083)
